A KEGG organism pathway
Organism: Allostella sp. ATCC 35155 (Prokaryotes > Bacteria > Alphaproteobacteria > Allostella)
The steps and any description are KEGG's general ones. This genome's genes are matched to them by orthology.

## Reaction sequence 1
1. Pyruvate => (S)-2-Acetolactate. (S)-2-Acetolactate + CO2 <=> 2 Pyruvate (R00226, EC 2.2.1.6). Catalysed by acetolactate synthase I/II/III large subunit: ilvB_1 (STAQ_01510), ilvB_2 (STAQ_02110), STAQ_07400, STAQ_09010, STAQ_19360, STAQ_28760, STAQ_37020, STAQ_41940, STAQ_44750, STAQ_46180, STAQ_50390; acetolactate synthase I/III small subunit: ilvH (STAQ_28750).
2. (S)-2-Acetolactate <=> 3-Hydroxy-3-methyl-2-oxobutanoic acid (R05071, EC 1.1.1.86). Catalysed by ketol-acid reductoisomerase: ilvC (STAQ_28730).
3. 3-Hydroxy-3-methyl-2-oxobutanoic acid => (R)-2,3-Dihydroxy-3-methylbutanoate. (R)-2,3-Dihydroxy-3-methylbutanoate + NADP+ <=> 3-Hydroxy-3-methyl-2-oxobutanoic acid + NADPH + H+ (R04440, EC 1.1.1.86). Catalysed by ketol-acid reductoisomerase: ilvC.
* Alternative to steps 2-3: (S)-2-Acetolactate => (R)-2,3-Dihydroxy-3-methylbutanoate. (R)-2,3-Dihydroxy-3-methylbutanoate + NADP+ <=> (S)-2-Acetolactate + NADPH + H+ (R04439, EC 1.1.1.86). Catalysed by ketol-acid reductoisomerase: ilvC.
4. (R)-2,3-Dihydroxy-3-methylbutanoate => 3-Methyl-2-oxobutanoic acid. (R)-2,3-Dihydroxy-3-methylbutanoate <=> 3-Methyl-2-oxobutanoic acid + H2O (R04441, EC 4.2.1.9). Catalysed by dihydroxy-acid dehydratase: ilvD_2 (STAQ_35400).
5. 3-Methyl-2-oxobutanoic acid <=> L-Valine. L-Valine + 2-Oxoglutarate <=> 3-Methyl-2-oxobutanoic acid + L-Glutamate (R01214, EC 2.6.1.42). Catalysed by branched-chain amino acid aminotransferase: STAQ_06010, ilvE2 (STAQ_09380), STAQ_25460, STAQ_29320, STAQ_33680, ilvE_1 (STAQ_40070), ilvE_2 (STAQ_43670).
6. New starting compound: 2-Oxobutanoate => (S)-2-Aceto-2-hydroxybutanoate. Pyruvate + 2-Oxobutanoate <=> (S)-2-Aceto-2-hydroxybutanoate + CO2 (R08648, EC 2.2.1.6). Catalysed by acetolactate synthase I/II/III large subunit: ilvB_1, ilvB_2, STAQ_07400, STAQ_09010, STAQ_19360, STAQ_28760, STAQ_37020, STAQ_41940, STAQ_44750, STAQ_46180, STAQ_50390; acetolactate synthase I/III small subunit: ilvH.
7. (S)-2-Aceto-2-hydroxybutanoate <=> (R)-3-Hydroxy-3-methyl-2-oxopentanoate (R05069, EC 1.1.1.86). Catalysed by ketol-acid reductoisomerase: ilvC.
8. (R)-3-Hydroxy-3-methyl-2-oxopentanoate => (R)-2,3-Dihydroxy-3-methylpentanoate. (R)-2,3-Dihydroxy-3-methylpentanoate + NADP+ <=> (R)-3-Hydroxy-3-methyl-2-oxopentanoate + NADPH + H+ (R05068, EC 1.1.1.86). Catalysed by ketol-acid reductoisomerase: ilvC.
9. (R)-2,3-Dihydroxy-3-methylpentanoate => (S)-3-Methyl-2-oxopentanoic acid. (R)-2,3-Dihydroxy-3-methylpentanoate <=> (S)-3-Methyl-2-oxopentanoic acid + H2O (R05070, EC 4.2.1.9). Catalysed by dihydroxy-acid dehydratase: ilvD_2.
10. (S)-3-Methyl-2-oxopentanoic acid <=> L-Isoleucine. L-Isoleucine + 2-Oxoglutarate <=> (S)-3-Methyl-2-oxopentanoic acid + L-Glutamate (R02199, EC 2.6.1.42). Catalysed by branched-chain amino acid aminotransferase: STAQ_06010, ilvE2, STAQ_25460, STAQ_29320, STAQ_33680, ilvE_1, ilvE_2.

## Reaction sequence 2
1. L-Aspartate => 4-Phospho-L-aspartate. ATP + L-Aspartate <=> ADP + 4-Phospho-L-aspartate (R00480, EC 2.7.2.4). Catalysed by aspartate kinase: STAQ_13100.
2. 4-Phospho-L-aspartate => L-Aspartate 4-semialdehyde. L-Aspartate 4-semialdehyde + Orthophosphate + NADP+ <=> 4-Phospho-L-aspartate + NADPH + H+ (R02291, EC 1.2.1.11). Catalysed by aspartate-semialdehyde dehydrogenase: asd_1 (STAQ_00780), asd_2 (STAQ_05040).
3. L-Aspartate 4-semialdehyde => (2S,4S)-4-Hydroxy-2,3,4,5-tetrahydrodipicolinate. L-Aspartate 4-semialdehyde + Pyruvate <=> (2S,4S)-4-Hydroxy-2,3,4,5-tetrahydrodipicolinate + H2O (R10147, EC 4.3.3.7). Catalysed by 4-hydroxy-tetrahydrodipicolinate synthase: STAQ_22250, STAQ_22260, dapA (STAQ_30720).
4. (2S,4S)-4-Hydroxy-2,3,4,5-tetrahydrodipicolinate => 2,3,4,5-Tetrahydrodipicolinate. 2,3,4,5-Tetrahydrodipicolinate + NAD+ + H2O <=> (2S,4S)-4-Hydroxy-2,3,4,5-tetrahydrodipicolinate + NADH + H+ (R04198, EC 1.17.1.8). Catalysed by 4-hydroxy-tetrahydrodipicolinate reductase: dapB (STAQ_03490), STAQ_33960. Alternatively: 2,3,4,5-Tetrahydrodipicolinate + NADP+ + H2O <=> (2S,4S)-4-Hydroxy-2,3,4,5-tetrahydrodipicolinate + NADPH + H+ (R04199, EC 1.17.1.8). Catalysed by 4-hydroxy-tetrahydrodipicolinate reductase: dapB, STAQ_33960.
5. 2,3,4,5-Tetrahydrodipicolinate => N-Succinyl-2-L-amino-6-oxoheptanedioate. Succinyl-CoA + 2,3,4,5-Tetrahydrodipicolinate + H2O <=> CoA + N-Succinyl-2-L-amino-6-oxoheptanedioate (R04365, EC 2.3.1.117). Catalysed by 2,3,4,5-tetrahydropyridine-2,6-dicarboxylate N-succinyltransferase: dapD (STAQ_04320).
6. N-Succinyl-2-L-amino-6-oxoheptanedioate => N-Succinyl-LL-2,6-diaminoheptanedioate. N-Succinyl-LL-2,6-diaminoheptanedioate + 2-Oxoglutarate <=> N-Succinyl-2-L-amino-6-oxoheptanedioate + L-Glutamate (R04475, EC 2.6.1.17). Catalysed by acetylornithine/N-succinyldiaminopimelate aminotransferase: argD (STAQ_03260); N-succinyldiaminopimelate aminotransferase: STAQ_19390.
7. N-Succinyl-LL-2,6-diaminoheptanedioate => LL-2,6-Diaminoheptanedioate. N-Succinyl-LL-2,6-diaminoheptanedioate + H2O <=> Succinate + LL-2,6-Diaminoheptanedioate (R02734, EC 3.5.1.18). Catalysed by succinyl-diaminopimelate desuccinylase: dapE (STAQ_04330), STAQ_23240, STAQ_26130, STAQ_26250, STAQ_26760.
8. LL-2,6-Diaminoheptanedioate <=> meso-2,6-Diaminoheptanedioate (R02735, EC 5.1.1.7). Catalysed by diaminopimelate epimerase: dapF (STAQ_49510).
9. meso-2,6-Diaminoheptanedioate => L-Lysine. meso-2,6-Diaminoheptanedioate <=> L-Lysine + CO2 (R00451, EC 4.1.1.20). Catalysed by diaminopimelate decarboxylase: lysA (STAQ_44240).

## Reaction sequence 3 (genes listed for only part of it)
1. L-Aspartate => 4-Phospho-L-aspartate. Reaction R00480 (STAQ_13100), as in step 1 of reaction sequence 2.
2. 4-Phospho-L-aspartate => L-Aspartate 4-semialdehyde. Reaction R02291 (asd_1, asd_2), as in step 2 of reaction sequence 2.
3. L-Aspartate 4-semialdehyde => L-Homoserine. L-Homoserine + NAD+ <=> L-Aspartate 4-semialdehyde + NADH + H+ (R01773, EC 1.1.1.3). Catalysed by homoserine dehydrogenase: STAQ_24850. Alternatively: L-Homoserine + NADP+ <=> L-Aspartate 4-semialdehyde + NADPH + H+ (R01775, EC 1.1.1.3). Catalysed by homoserine dehydrogenase: STAQ_24850.
4. L-Homoserine => O-Succinyl-L-homoserine. Succinyl-CoA + L-Homoserine <=> CoA + O-Succinyl-L-homoserine (R01777, EC 2.3.1.46). Catalysed by homoserine O-acetyltransferase/O-succinyltransferase: metX_1 (STAQ_20710), STAQ_25470, metX_2 (STAQ_26570), metX_3 (STAQ_44530), metX_4 (STAQ_50010); homoserine O-succinyltransferase/O-acetyltransferase: metA (STAQ_26580).
5. O-Succinyl-L-homoserine => L-Cystathionine. O-Succinyl-L-homoserine + L-Cysteine <=> L-Cystathionine + Succinate (R03260, EC 2.5.1.48). Catalysed by cystathionine gamma-synthase: STAQ_30480.
6. From the product of step 3: L-Homoserine => O-Phospho-L-homoserine. ATP + L-Homoserine <=> ADP + O-Phospho-L-homoserine (R01771, EC 2.7.1.39). Catalysed by homoserine kinase type II: thrB (STAQ_49570).
7. O-Phospho-L-homoserine => L-Cystathionine. Reaction R13363. No gene is listed for this step.
8. L-Cystathionine => L-Homocysteine. L-Cystathionine + H2O <=> L-Homocysteine + Ammonia + Pyruvate (R01286, EC 4.4.1.13). Catalysed by cysteine-S-conjugate beta-lyase: STAQ_18680.
9. L-Homocysteine => L-Methionine. 5-Methyltetrahydrofolate + L-Homocysteine <=> Tetrahydrofolate + L-Methionine (R00946, EC 2.1.1.13). Catalysed by 5-methyltetrahydrofolate--homocysteine methyltransferase: STAQ_05900. Alternatively: 5-Methyltetrahydropteroyltri-L-glutamate + L-Homocysteine <=> Tetrahydropteroyltri-L-glutamate + L-Methionine (R04405, EC 2.1.1.14). Catalysed by 5-methyltetrahydropteroyltriglutamate--homocysteine methyltransferase: STAQ_13290, STAQ_26820.

## Reaction sequence 4
1. 5-Phospho-alpha-D-ribose 1-diphosphate => 1-(5-Phospho-D-ribosyl)-ATP. 1-(5-Phospho-D-ribosyl)-ATP + Diphosphate <=> ATP + 5-Phospho-alpha-D-ribose 1-diphosphate (R01071, EC 2.4.2.17). Catalysed by ATP phosphoribosyltransferase: hisG (STAQ_19110); ATP phosphoribosyltransferase regulatory subunit: hisZ (STAQ_30610).
2. 1-(5-Phospho-D-ribosyl)-ATP => Phosphoribosyl-AMP. 1-(5-Phospho-D-ribosyl)-ATP + H2O <=> Phosphoribosyl-AMP + Diphosphate (R04035, EC 3.6.1.31). Catalysed by phosphoribosyl-ATP pyrophosphohydrolase: hisE (STAQ_48070).
3. Phosphoribosyl-AMP => 5-(5-Phospho-D-ribosylaminoformimino)-1-(5-phosphoribosyl)-imidazole-4-carboxamide. Phosphoribosyl-AMP + H2O <=> 5-(5-Phospho-D-ribosylaminoformimino)-1-(5-phosphoribosyl)-imidazole-4-carboxamide (R04037, EC 3.5.4.19). Catalysed by phosphoribosyl-AMP cyclohydrolase: hisI (STAQ_11110).
4. 5-(5-Phospho-D-ribosylaminoformimino)-1-(5-phosphoribosyl)-imidazole-4-carboxamide <=> N-(5'-Phospho-D-1'-ribulosylformimino)-5-amino-1-(5''-phospho-D-ribosyl)-4-imidazolecarboxamide (R04640, EC 5.3.1.16). Catalysed by phosphoribosylformimino-5-aminoimidazole carboxamide ribotide isomerase: hisA (STAQ_48090).
5. N-(5'-Phospho-D-1'-ribulosylformimino)-5-amino-1-(5''-phospho-D-ribosyl)-4-imidazolecarboxamide => D-erythro-1-(Imidazol-4-yl)glycerol 3-phosphate. N-(5'-Phospho-D-1'-ribulosylformimino)-5-amino-1-(5''-phospho-D-ribosyl)-4-imidazolecarboxamide + L-Glutamine <=> D-erythro-1-(Imidazol-4-yl)glycerol 3-phosphate + 1-(5'-Phosphoribosyl)-5-amino-4-imidazolecarboxamide + L-Glutamate (R04558, EC 4.3.2.10). Catalysed by imidazole glycerol-phosphate synthase subunit HisF: hisF (STAQ_48080); imidazole glycerol-phosphate synthase subunit HisH: hisH (STAQ_48110).
6. D-erythro-1-(Imidazol-4-yl)glycerol 3-phosphate => 3-(Imidazol-4-yl)-2-oxopropyl phosphate. D-erythro-1-(Imidazol-4-yl)glycerol 3-phosphate <=> 3-(Imidazol-4-yl)-2-oxopropyl phosphate + H2O (R03457, EC 4.2.1.19). Catalysed by imidazoleglycerol-phosphate dehydratase: hisB (STAQ_48130).
7. 3-(Imidazol-4-yl)-2-oxopropyl phosphate => L-Histidinol phosphate. L-Histidinol phosphate + 2-Oxoglutarate <=> 3-(Imidazol-4-yl)-2-oxopropyl phosphate + L-Glutamate (R03243, EC 2.6.1.9). Catalysed by histidinol-phosphate aminotransferase: hisC_1 (STAQ_04000), hisC_2 (STAQ_44550).
8. L-Histidinol phosphate => L-Histidinol. L-Histidinol phosphate + H2O <=> L-Histidinol + Orthophosphate (R03013, EC 3.1.3.15). Catalysed by histidinol-phosphatase: STAQ_47320.
9. L-Histidinol => L-Histidinal. L-Histidinol + NAD+ <=> L-Histidinal + NADH + H+ (R03012, EC 1.1.1.23). Catalysed by histidinol dehydrogenase: hisD (STAQ_19120).
10. L-Histidinal => L-Histidine. L-Histidinal + H2O + NAD+ <=> L-Histidine + NADH + H+ (R01163, EC 1.1.1.23). Catalysed by histidinol dehydrogenase: hisD.

## Reaction sequence 5
1. Phosphoenolpyruvate + D-Erythrose 4-phosphate => 2-Dehydro-3-deoxy-D-arabino-heptonate 7-phosphate. Phosphoenolpyruvate + D-Erythrose 4-phosphate + H2O <=> 2-Dehydro-3-deoxy-D-arabino-heptonate 7-phosphate + Orthophosphate (R01826, EC 2.5.1.54). Catalysed by 3-deoxy-7-phosphoheptulonate synthase: STAQ_31920.
2. 2-Dehydro-3-deoxy-D-arabino-heptonate 7-phosphate => 3-Dehydroquinate. 2-Dehydro-3-deoxy-D-arabino-heptonate 7-phosphate <=> 3-Dehydroquinate + Orthophosphate (R03083, EC 4.2.3.4). Catalysed by 3-dehydroquinate synthase: aroB (STAQ_46400).
3. 3-Dehydroquinate => 3-Dehydroshikimate. 3-Dehydroquinate <=> 3-Dehydroshikimate + H2O (R03084, EC 4.2.1.10). Catalysed by 3-dehydroquinate dehydratase II: aroQ (STAQ_32380).
4. 3-Dehydroshikimate => Shikimate. Shikimate + NADP+ <=> 3-Dehydroshikimate + NADPH + H+ (R02413, EC 1.1.1.25). Catalysed by shikimate dehydrogenase: aroE (STAQ_48330).
5. Shikimate => Shikimate 3-phosphate. ATP + Shikimate <=> ADP + Shikimate 3-phosphate (R02412, EC 2.7.1.71). Catalysed by shikimate kinase: aroK (STAQ_46390).
6. Shikimate 3-phosphate => 5-O-(1-Carboxyvinyl)-3-phosphoshikimate. Phosphoenolpyruvate + Shikimate 3-phosphate <=> Orthophosphate + 5-O-(1-Carboxyvinyl)-3-phosphoshikimate (R03460, EC 2.5.1.19). Catalysed by 3-phosphoshikimate 1-carboxyvinyltransferase: aroA (STAQ_00620).
7. 5-O-(1-Carboxyvinyl)-3-phosphoshikimate => Chorismate. 5-O-(1-Carboxyvinyl)-3-phosphoshikimate <=> Chorismate + Orthophosphate (R01714, EC 4.2.3.5). Catalysed by chorismate synthase: aroC (STAQ_39920).

## Reaction sequence 6
1. Chorismate => Anthranilate. Chorismate + Ammonia <=> Anthranilate + Pyruvate + H2O (R00985, EC 4.1.3.27). Catalysed by anthranilate synthase component I: STAQ_23860; anthranilate synthase component II: STAQ_23890; anthranilate synthase: trpE (STAQ_29370). Alternatively: Chorismate + L-Glutamine <=> Anthranilate + Pyruvate + L-Glutamate (R00986, EC 4.1.3.27). Catalysed by anthranilate synthase component I: STAQ_23860; anthranilate synthase component II: STAQ_23890; anthranilate synthase: trpE.
2. Anthranilate => N-(5-Phospho-D-ribosyl)anthranilate. N-(5-Phospho-D-ribosyl)anthranilate + Diphosphate <=> Anthranilate + 5-Phospho-alpha-D-ribose 1-diphosphate (R01073, EC 2.4.2.18). Catalysed by anthranilate phosphoribosyltransferase: trpD (STAQ_23900).
3. N-(5-Phospho-D-ribosyl)anthranilate <=> 1-(2-Carboxyphenylamino)-1-deoxy-D-ribulose 5-phosphate (R03509, EC 5.3.1.24). Catalysed by phosphoribosylanthranilate isomerase: trpF (STAQ_00550).
4. 1-(2-Carboxyphenylamino)-1-deoxy-D-ribulose 5-phosphate => Indoleglycerol phosphate. 1-(2-Carboxyphenylamino)-1-deoxy-D-ribulose 5-phosphate <=> Indoleglycerol phosphate + CO2 + H2O (R03508, EC 4.1.1.48). Catalysed by indole-3-glycerol phosphate synthase: trpC (STAQ_23910).
5. Indoleglycerol phosphate => L-Tryptophan. L-Serine + Indoleglycerol phosphate <=> L-Tryptophan + D-Glyceraldehyde 3-phosphate + H2O (R02722, EC 4.2.1.20). Catalysed by tryptophan synthase alpha chain: trpA (STAQ_00450); tryptophan synthase beta chain: trpB_1 (STAQ_00440); tryptophan synthase beta chain: trpB_2 (STAQ_07450).

## Reaction sequence 7
1. L-Glutamate => N-Acetyl-L-glutamate. Acetyl-CoA + L-Glutamate <=> CoA + N-Acetyl-L-glutamate (R00259, EC 2.3.1.1). Catalysed by glutamate N-acetyltransferase / amino-acid N-acetyltransferase: argJ (STAQ_46300).
2. N-Acetyl-L-glutamate => N-Acetyl-L-glutamate 5-phosphate. ATP + N-Acetyl-L-glutamate <=> ADP + N-Acetyl-L-glutamate 5-phosphate (R02649, EC 2.7.2.8). Catalysed by acetylglutamate kinase: argB (STAQ_04300).
3. N-Acetyl-L-glutamate 5-phosphate => N-Acetyl-L-glutamate 5-semialdehyde. N-Acetyl-L-glutamate 5-semialdehyde + Orthophosphate + NADP+ <=> N-Acetyl-L-glutamate 5-phosphate + NADPH + H+ (R03443, EC 1.2.1.38). Catalysed by N-acetyl-gamma-glutamyl-phosphate reductase: argC (STAQ_24910).
4. N-Acetyl-L-glutamate 5-semialdehyde => N-Acetylornithine. N-Acetylornithine + 2-Oxoglutarate <=> N-Acetyl-L-glutamate 5-semialdehyde + L-Glutamate (R02283, EC 2.6.1.11). Catalysed by acetylornithine/N-succinyldiaminopimelate aminotransferase: argD.
5. N-Acetylornithine => L-Ornithine. N-Acetylornithine + H2O <=> Acetate + L-Ornithine (R00669, EC 3.5.1.16). Catalysed by acetylornithine deacetylase: STAQ_03290, STAQ_22850, STAQ_22860, STAQ_25910, STAQ_34340. Alternatively: N-Acetylornithine + L-Glutamate <=> L-Ornithine + N-Acetyl-L-glutamate (R02282, EC 2.3.1.35). Catalysed by glutamate N-acetyltransferase / amino-acid N-acetyltransferase: argJ.

## Reaction sequence 8
1. Glycerone phosphate <=> D-Glyceraldehyde 3-phosphate. D-Glyceraldehyde 3-phosphate <=> Glycerone phosphate (R01015, EC 5.3.1.1). Catalysed by triosephosphate isomerase (TIM): tpiA (STAQ_23840).
2. D-Glyceraldehyde 3-phosphate <=> 3-Phospho-D-glyceroyl phosphate. D-Glyceraldehyde 3-phosphate + Orthophosphate + NAD+ <=> 3-Phospho-D-glyceroyl phosphate + NADH + H+ (R01061, EC 1.2.1.12). Catalysed by glyceraldehyde 3-phosphate dehydrogenase (phosphorylating): gapB (STAQ_45150).
3. 3-Phospho-D-glyceroyl phosphate <=> 3-Phospho-D-glycerate. ATP + 3-Phospho-D-glycerate <=> ADP + 3-Phospho-D-glyceroyl phosphate (R01512, EC 2.7.2.3). Catalysed by phosphoglycerate kinase: pgk (STAQ_43650).
4. 3-Phospho-D-glycerate <=> 2-Phospho-D-glycerate. 2-Phospho-D-glycerate <=> 3-Phospho-D-glycerate (R01518, EC 5.4.2.11, 5.4.2.12). Catalysed by 2,3-bisphosphoglycerate-independent phosphoglycerate mutase: gpmI (STAQ_42310); 2,3-bisphosphoglycerate-dependent phosphoglycerate mutase: STAQ_48290.
5. 2-Phospho-D-glycerate <=> Phosphoenolpyruvate. 2-Phospho-D-glycerate <=> Phosphoenolpyruvate + H2O (R00658, EC 4.2.1.11). Catalysed by enolase 1/2/3: eno_1 (STAQ_23760), eno_2 (STAQ_40330).
6. Phosphoenolpyruvate => Pyruvate. ATP + Pyruvate <=> ADP + Phosphoenolpyruvate (R00200, EC 2.7.1.40). Catalysed by pyruvate kinase: STAQ_38080.

## Reaction sequence 9
1. D-Fructose 6-phosphate + D-Glyceraldehyde 3-phosphate <=> D-Erythrose 4-phosphate + D-Xylulose 5-phosphate (R01067, EC 2.2.1.1). Catalysed by transketolase: STAQ_38770, STAQ_38780, tklB (STAQ_45140).
2. D-Erythrose 4-phosphate + D-Fructose 6-phosphate <=> Sedoheptulose 7-phosphate + D-Glyceraldehyde 3-phosphate. Sedoheptulose 7-phosphate + D-Glyceraldehyde 3-phosphate <=> D-Erythrose 4-phosphate + D-Fructose 6-phosphate (R08575, EC 2.2.1.2). Catalysed by transaldolase: tal (STAQ_43160).
3. Sedoheptulose 7-phosphate + D-Glyceraldehyde 3-phosphate <=> D-Ribose 5-phosphate + D-Xylulose 5-phosphate (R01641, EC 2.2.1.1). Catalysed by transketolase: STAQ_38770, STAQ_38780, tklB.
4. D-Xylulose 5-phosphate <=> D-Ribulose 5-phosphate. D-Ribulose 5-phosphate <=> D-Xylulose 5-phosphate (R01529, EC 5.1.3.1). Catalysed by ribulose-phosphate 3-epimerase: STAQ_32850.
5. D-Ribulose 5-phosphate <=> D-Ribose 5-phosphate. D-Ribose 5-phosphate <=> D-Ribulose 5-phosphate (R01056, EC 5.3.1.6). Catalysed by ribose 5-phosphate isomerase B: STAQ_22070.

## Reaction sequence 10
1. 3-Phospho-D-glycerate <=> 3-Phosphonooxypyruvate. 3-Phospho-D-glycerate + NAD+ <=> 3-Phosphonooxypyruvate + NADH + H+ (R01513, EC 1.1.1.95). Catalysed by D-3-phosphoglycerate dehydrogenase / 2-oxoglutarate reductase: STAQ_00960, STAQ_12090, STAQ_15070, STAQ_21780, STAQ_22710.
2. 3-Phosphonooxypyruvate <=> O-Phospho-L-serine. O-Phospho-L-serine + 2-Oxoglutarate <=> 3-Phosphonooxypyruvate + L-Glutamate (R04173, EC 2.6.1.52). Catalysed by phosphoserine aminotransferase: STAQ_00970.
3. O-Phospho-L-serine => L-Serine. O-Phospho-L-serine + H2O <=> L-Serine + Orthophosphate (R00582, EC 3.1.3.3). Catalysed by phosphoserine phosphatase: STAQ_28780.

## Reaction sequence 11
1. Oxaloacetate + Acetyl-CoA => Citrate. Citrate + CoA <=> Acetyl-CoA + H2O + Oxaloacetate (R00351, EC 2.3.3.1). Catalysed by citrate synthase: STAQ_23980, STAQ_30160, STAQ_30170, STAQ_38400.
2. Citrate => Isocitrate. Citrate <=> cis-Aconitate + H2O (R01325, EC 4.2.1.3). Catalysed by aconitate hydratase: STAQ_00400. Then: Isocitrate <=> cis-Aconitate + H2O (R01900, EC 4.2.1.3). Catalysed by aconitate hydratase: STAQ_00400. Alternatively: Citrate <=> Isocitrate (R01324, EC 4.2.1.3). Catalysed by aconitate hydratase: STAQ_00400.
3. Isocitrate => 2-Oxoglutarate. Isocitrate + NADP+ <=> Oxalosuccinate + NADPH + H+ (R01899, EC 1.1.1.42). Catalysed by isocitrate dehydrogenase: STAQ_21460. Then: Oxalosuccinate <=> 2-Oxoglutarate + CO2 (R00268, EC 1.1.1.42). Catalysed by isocitrate dehydrogenase: STAQ_21460. Alternatively: Isocitrate + NADP+ <=> 2-Oxoglutarate + CO2 + NADPH + H+ (R00267, EC 1.1.1.42). Catalysed by isocitrate dehydrogenase: STAQ_21460.

## Reaction sequence 12
1. L-Glutamate => L-Glutamyl 5-phosphate. ATP + L-Glutamate <=> ADP + L-Glutamyl 5-phosphate (R00239, EC 2.7.2.11). Catalysed by glutamate 5-kinase: proB (STAQ_42180).
2. L-Glutamyl 5-phosphate => L-Glutamate 5-semialdehyde. L-Glutamate 5-semialdehyde + Orthophosphate + NADP+ <=> L-Glutamyl 5-phosphate + NADPH + H+ (R03313, EC 1.2.1.41). Catalysed by glutamate-5-semialdehyde dehydrogenase: proA (STAQ_42190).
3. L-Glutamate 5-semialdehyde => (S)-1-Pyrroline-5-carboxylate. L-Glutamate 5-semialdehyde <=> (S)-1-Pyrroline-5-carboxylate + H2O (R03314). Non-enzymatic.
4. (S)-1-Pyrroline-5-carboxylate => L-Proline. L-Proline + NADP+ <=> (S)-1-Pyrroline-5-carboxylate + NADPH + H+ (R01251, EC 1.5.1.2). Catalysed by pyrroline-5-carboxylate reductase: proC (STAQ_02510).

## Reaction sequence 13
1. Carbamoyl phosphate + L-Ornithine => L-Citrulline. Carbamoyl phosphate + L-Ornithine <=> Orthophosphate + L-Citrulline (R01398, EC 2.1.3.3). Catalysed by ornithine carbamoyltransferase: argF (STAQ_03270).
2. L-Citrulline + L-Aspartate => N-(L-Arginino)succinate. ATP + L-Citrulline + L-Aspartate <=> AMP + Diphosphate + N-(L-Arginino)succinate (R01954, EC 6.3.4.5). Catalysed by argininosuccinate synthase: argG (STAQ_46500).
3. N-(L-Arginino)succinate => L-Arginine + Fumarate. N-(L-Arginino)succinate <=> Fumarate + L-Arginine (R01086, EC 4.3.2.1). Catalysed by argininosuccinate lyase: argH_1 (STAQ_16470), argH_2 (STAQ_44220).

## Reaction sequence 14
1. L-Serine => O-Acetyl-L-serine. L-Serine + Acetyl-CoA <=> O-Acetyl-L-serine + CoA (R00586, EC 2.3.1.30). Catalysed by serine O-acetyltransferase: STAQ_18870.
2. O-Acetyl-L-serine + Hydrogen sulfide => L-Cysteine. O-Acetyl-L-serine + Hydrogen sulfide <=> L-Cysteine + Acetate (R00897, EC 2.5.1.47). Catalysed by cysteine synthase: cysK (STAQ_11200), STAQ_30110.

## Reaction sequence 15 (genes listed for only part of it)
1. Pyruvate => (R)-2-Methylmalate. Reaction R07399. No gene is listed for this step.
2. (R)-2-Methylmalate => 2-Methylmaleate. (R)-2-Methylmalate <=> 2-Methylmaleate + H2O (R03896, EC 4.2.1.35). Catalysed by 3-isopropylmalate/(R)-2-methylmalate dehydratase large subunit: leuC_1 (STAQ_25300), leuC_2 (STAQ_26670), leuC_3 (STAQ_30360), leuC_4 (STAQ_38170), leuC_5 (STAQ_44640); 3-isopropylmalate/(R)-2-methylmalate dehydratase small subunit: leuD_1 (STAQ_25310), leuD_2 (STAQ_26680), leuD_3 (STAQ_30350), leuD_4 (STAQ_38180), leuD_5 (STAQ_44630).
3. 2-Methylmaleate => D-erythro-3-Methylmalate. 2-Methylmaleate + H2O <=> D-erythro-3-Methylmalate (R03898, EC 4.2.1.35). Catalysed by 3-isopropylmalate/(R)-2-methylmalate dehydratase large subunit: leuC_1, leuC_2, leuC_3, leuC_4, leuC_5; 3-isopropylmalate/(R)-2-methylmalate dehydratase small subunit: leuD_1, leuD_2, leuD_3, leuD_4, leuD_5.
4. D-erythro-3-Methylmalate => 2-Oxobutanoate. 2-Oxobutanoate + CO2 + NADH + H+ <=> D-erythro-3-Methylmalate + NAD+ (R00994, EC 1.1.1.85). Catalysed by 3-isopropylmalate dehydrogenase: leuB_1 (STAQ_25320), leuB_2 (STAQ_26690), STAQ_40280, leuB_3 (STAQ_44620).

## Further reactions
* N-Acetyl-L-citrulline => L-Citrulline. N-Acetyl-L-citrulline + H2O <=> Acetate + L-Citrulline (R09107, EC 3.5.1.16). Catalysed by acetylornithine deacetylase: STAQ_03290, STAQ_22850, STAQ_22860, STAQ_25910, STAQ_34340.
* L-Threonine => 2-Oxobutanoate. L-Threonine <=> 2-Oxobutanoate + Ammonia (R00996, EC 4.3.1.19). Catalysed by threonine dehydratase: STAQ_08550, STAQ_14630, STAQ_15630, STAQ_21860, STAQ_30420.
* L-Methionine => S-Adenosyl-L-methionine. Orthophosphate + Diphosphate + S-Adenosyl-L-methionine <=> ATP + L-Methionine + H2O (R00177, EC 2.5.1.6). Catalysed by S-adenosylmethionine synthetase: metK2 (STAQ_47870).
* O-Phospho-L-homoserine => L-Threonine. O-Phospho-L-homoserine + H2O <=> L-Threonine + Orthophosphate (R01466, EC 4.2.3.1). Catalysed by threonine synthase: STAQ_42930, STAQ_46770.
* D-Fructose 6-phosphate <=> D-Fructose 1,6-bisphosphate. ATP + D-Fructose 6-phosphate <=> ADP + D-Fructose 1,6-bisphosphate (R00756, EC 2.7.1.11). Catalysed by ATP-dependent phosphofructokinase / diphosphate-dependent phosphofructokinase: pfkA (STAQ_37590).
* D-Fructose 1,6-bisphosphate <=> D-Glyceraldehyde 3-phosphate. D-Fructose 1,6-bisphosphate <=> Glycerone phosphate + D-Glyceraldehyde 3-phosphate (R01068, EC 4.1.2.13). Catalysed by fructose-bisphosphate aldolase, class I: STAQ_45170.
* Prephenate => Phenylpyruvate. Prephenate <=> Phenylpyruvate + H2O + CO2 (R01373, EC 4.2.1.51). Catalysed by prephenate dehydratase: pheA (STAQ_47290).
* Phenylpyruvate => L-Phenylalanine. L-Phenylalanine + 2-Oxoglutarate <=> Phenylpyruvate + L-Glutamate (R00694, EC 2.6.1.1, 2.6.1.9). Catalysed by aspartate aminotransferase: aatA (STAQ_06150), STAQ_23230; histidinol-phosphate aminotransferase: hisC_1, hisC_2.
* Prephenate => 3-(4-Hydroxyphenyl)pyruvate. Prephenate + NAD+ <=> 3-(4-Hydroxyphenyl)pyruvate + CO2 + NADH + H+ (R01728, EC 1.3.1.12). Catalysed by cyclohexadieny/prephenate dehydrogenase: tyrC_1 (STAQ_44560), tyrC_2 (STAQ_44570).
* 3-(4-Hydroxyphenyl)pyruvate => L-Tyrosine. L-Tyrosine + 2-Oxoglutarate <=> 3-(4-Hydroxyphenyl)pyruvate + L-Glutamate (R00734, EC 2.6.1.1, 2.6.1.9). Catalysed by aspartate aminotransferase: aatA, STAQ_23230; histidinol-phosphate aminotransferase: hisC_1, hisC_2.
* L-Arogenate => L-Tyrosine. L-Arogenate + NAD+ <=> L-Tyrosine + CO2 + NADH + H+ (R00732, EC 1.3.1.43). Catalysed by cyclohexadieny/prephenate dehydrogenase: tyrC_1, tyrC_2.
* L-Arogenate => L-Phenylalanine. L-Arogenate <=> L-Phenylalanine + H2O + CO2 (R00691, EC 4.2.1.51). Catalysed by prephenate dehydratase: pheA.
* D-Ribose 5-phosphate => 5-Phospho-alpha-D-ribose 1-diphosphate. ATP + D-Ribose 5-phosphate <=> AMP + 5-Phospho-alpha-D-ribose 1-diphosphate (R01049, EC 2.7.6.1). Catalysed by ribose-phosphate pyrophosphokinase: prs (STAQ_43020).
* 3-Methyl-2-oxobutanoic acid => alpha-Isopropylmalate. alpha-Isopropylmalate + CoA <=> Acetyl-CoA + 3-Methyl-2-oxobutanoic acid + H2O (R01213, EC 2.3.3.13). Catalysed by 2-isopropylmalate synthase: leuA (STAQ_01700), STAQ_31790.
* alpha-Isopropylmalate => (2R,3S)-3-Isopropylmalate. (2R,3S)-3-Isopropylmalate <=> alpha-Isopropylmalate (R10170, EC 4.2.1.33). Catalysed by 3-isopropylmalate/(R)-2-methylmalate dehydratase large subunit: leuC_1, leuC_2, leuC_3, leuC_4, leuC_5; 3-isopropylmalate/(R)-2-methylmalate dehydratase small subunit: leuD_1, leuD_2, leuD_3, leuD_4, leuD_5.
* (2R,3S)-3-Isopropylmalate => 4-Methyl-2-oxopentanoate. (2R,3S)-3-Isopropylmalate + NAD+ <=> 4-Methyl-2-oxopentanoate + CO2 + NADH + H+ (R10052, EC 1.1.1.85). Catalysed by 3-isopropylmalate dehydrogenase: leuB_1, leuB_2, STAQ_40280, leuB_3.
* L-Aspartate <=> Oxaloacetate. L-Aspartate + 2-Oxoglutarate <=> Oxaloacetate + L-Glutamate (R00355, EC 2.6.1.1). Catalysed by aspartate aminotransferase: aatA, STAQ_23230.
* L-Aspartate => L-Asparagine. ATP + L-Aspartate + L-Glutamine + H2O <=> AMP + Diphosphate + L-Asparagine + L-Glutamate (R00578, EC 6.3.5.4). Catalysed by asparagine synthase (glutamine-hydrolysing): STAQ_32230.
* L-Glutamate => L-Glutamine. ATP + L-Glutamate + Ammonia <=> ADP + Orthophosphate + L-Glutamine (R00253, EC 6.3.1.2). Catalysed by glutamine synthetase: STAQ_19430, STAQ_23210, STAQ_45990, STAQ_48960.
* L-Glutamine => L-Glutamate. 2 L-Glutamate + NADP+ <=> L-Glutamine + 2-Oxoglutarate + NADPH + H+ (R00114, EC 1.4.1.13). Catalysed by glutamate synthase (NADPH) large chain: STAQ_00750; glutamate synthase (NADPH) small chain: STAQ_00740.
* L-Threonine <=> Glycine. L-Threonine <=> Glycine + Acetaldehyde (R00751, EC 4.1.2.48). Catalysed by threonine aldolase: STAQ_00980, STAQ_03450, STAQ_30670, STAQ_35350.
* Glycine <=> L-Serine. 5,10-Methylenetetrahydrofolate + Glycine + H2O <=> Tetrahydrofolate + L-Serine (R00945, EC 2.1.2.1). Catalysed by glycine hydroxymethyltransferase: glyA (STAQ_22080), STAQ_39830.
* L-Serine => Pyruvate. L-Serine <=> Pyruvate + Ammonia (R00220, EC 4.3.1.19). Catalysed by threonine dehydratase: STAQ_08550, STAQ_14630, STAQ_15630, STAQ_21860, STAQ_30420.
* (S)-1-Pyrroline-5-carboxylate => L-Proline. L-Proline + NAD+ <=> (S)-1-Pyrroline-5-carboxylate + NADH + H+ (R01248, EC 1.5.1.2). Catalysed by pyrroline-5-carboxylate reductase: proC.
* O-Phospho-L-serine => L-Cysteine. O-Phospho-L-serine + Hydrogen sulfide <=> L-Cysteine + Orthophosphate (R07274, EC 2.5.1.47). Catalysed by cysteine synthase: cysK, STAQ_30110.
* L-Histidinol => L-Histidine. L-Histidinol + 2 NAD+ + H2O <=> L-Histidine + 2 NADH + 2 H+ (R01158, EC 1.1.1.23). Catalysed by histidinol dehydrogenase: hisD.
* L-Leucine <=> 4-Methyl-2-oxopentanoate. L-Leucine + 2-Oxoglutarate <=> 4-Methyl-2-oxopentanoate + L-Glutamate (R01090, EC 2.6.1.42). Catalysed by branched-chain amino acid aminotransferase: STAQ_06010, ilvE2, STAQ_25460, STAQ_29320, STAQ_33680, ilvE_1, ilvE_2.

This pathway is Biosynthesis of amino acids - Allostella sp. ATCC 35155.
KEGG pathway stel01230
Class: Pathway map

## Modules complete in this genome
* Valine/isoleucine biosynthesis, pyruvate => valine / 2-oxobutanoate => isoleucine (M00019)
* Serine biosynthesis, glycerate-3P => serine (M00020)
* Cysteine biosynthesis, serine => cysteine (M00021)
* Shikimate pathway, phosphoenolpyruvate + erythrose-4P => chorismate (M00022)
* Tryptophan biosynthesis, chorismate => tryptophan (M00023)
* Histidine biosynthesis, PRPP => histidine (M00026)
* Ornithine biosynthesis, glutamate => ornithine (M00028)
* Citrate cycle, first carbon oxidation, oxaloacetate => 2-oxoglutarate (M00010)
* Glycolysis, core module involving three-carbon compounds (M00002)
* PRPP biosynthesis, ribose-5P => PRPP (M00005)
* Pentose phosphate pathway, non-oxidative phase, fructose-6P => ribose-5P (M00007)
* Proline biosynthesis, glutamate => proline (M00015)
* Lysine biosynthesis, succinyl-DAP pathway, aspartate => lysine (M00016)
* Methionine biosynthesis, aspartate => homoserine => methionine (M00017)
* Threonine biosynthesis, aspartate => homoserine => threonine (M00018)
* Isoleucine biosynthesis, threonine => 2-oxobutanoate => isoleucine (M00570)
* Leucine biosynthesis, 2-oxoisovalerate => 2-oxoisocaproate (M00432)
* Arginine biosynthesis, ornithine => arginine (M00844)
